A KEGG organism pathway
Organism: Streptococcus suis TL13 (serotype 16) (Prokaryotes > Bacteria > Bacilli > Streptococcus)
The steps and any description are KEGG's general ones. This genome's genes are matched to them by orthology.

Reaction sequence 1:
1. L-Serine => O-Acetyl-L-serine. L-Serine + Acetyl-CoA <=> O-Acetyl-L-serine + CoA (R00586, EC 2.3.1.30). Catalysed by serine O-acetyltransferase: cysE (TL13_1728).
2. O-Acetyl-L-serine + Hydrogen sulfide => L-Cysteine. O-Acetyl-L-serine + Hydrogen sulfide <=> L-Cysteine + Acetate (R00897, EC 2.5.1.47). Catalysed by cysteine synthase: cysM (TL13_0457).

Further reactions:
- 3'-Phosphoadenylyl sulfate => Adenylyl sulfate. 3'-Phosphoadenylyl sulfate + H2O <=> Adenylyl sulfate + Orthophosphate (R00508, EC 3.1.3.7). Catalysed by bifunctional oligoribonuclease and PAP phosphatase NrnA: TL13_1341.
- O-Succinyl-L-homoserine + Hydrogen sulfide => Succinate + L-Homocysteine. O-Succinyl-L-homoserine + Hydrogen sulfide <=> L-Homocysteine + Succinate (R01288, EC 2.5.1.48). Catalysed by cystathionine gamma-synthase: TL13_1368.
- L-Homoserine => O-Succinyl-L-homoserine. Succinyl-CoA + L-Homoserine <=> CoA + O-Succinyl-L-homoserine (R01777, EC 2.3.1.46). Catalysed by homoserine O-succinyltransferase/O-acetyltransferase: met (TL13_0690).

Compounds on the reference map, across all species:
Acetate; Succinate; 3'-Phosphoadenylyl sulfate; Adenosine 3',5'-bisphosphate; Sulfate; L-Serine; L-Methionine; Acetaldehyde; Sulfur; Sulfite; L-Cysteine; L-Homocysteine; Propanoate; Adenylyl sulfate; Taurine; L-Homoserine; Hydrogen sulfide; Thiosulfate; Methanethiol; Acrylic acid; Dimethyl sulfide; Propenoyl-CoA; O-Acetyl-L-serine; 3-Hydroxypropanoate; O-Succinyl-L-homoserine; 4-Methylthio-2-oxobutanoic acid; Trithionate; Tetrathionate; S-Methyl-L-methionine; 2-(Methylthio)ethanesulfonate; S,S-Dimethyl-beta-propiothetin; 3-(Methylthio)propanoate; Dimethyl sulfone; Dimethyl sulfoxide; Methanesulfonic acid; Alkanesulfonate; S-Sulfanylglutathione; Polysulfide; 3-(Methylthio)propanoyl-CoA; 3-(Methylthio)acryloyl-CoA; (2R)-2-Hydroxy-4-(methylsulfanyl)butanoate; (2R)-4-(Dimethylsulfaniumyl)-2-hydroxybutanoate; Protein-trisulfide; 3-Aminopropyl(dimethyl)sulfanium; 3-Dimethylsulfoniopropionaldehyde

The pathway described above: Sulfur metabolism - Streptococcus suis TL13 (serotype 16)
KEGG pathway ssut00920
Class: Metabolism > Energy metabolism

Sulfur is an essential element for life and the metabolism of organic sulfur compounds plays an important role in the global sulfur cycle. Sulfur occurs in various oxidation states ranging from +6 in sulfate to -2 in sulfide (H2S). Sulfate reduction can occur in both an energy consuming assimilatory pathway and an energy producing dissimilatory pathway. The assimilatory pathway, which is found in a wide range of organisms, produces reduced sulfur compounds for the biosynthesis of S-containing amino acids and does not lead to direct excretion of sulfide. In the dissimilatory pathway, which is restricted to obligatory anaerobic bacterial and archaeal lineages, sulfate (or sulfur) is the terminal electron acceptor of the respiratory chain producing large quantities of inorganic sulfide. Both pathways start from the activation of sulfate by reaction with ATP to form adenylyl sulfate (APS). In the assimilatory pathway APS is converted to 3'-phosphoadenylyl sulfate (PAPS) and then reduced to sulfite, and sulfite is further reduced to sulfide by the assimilatory sulfite reductase. In the dissimilatory pathway APS is directly reduced to sulfite, and sulfite is further reduced to sulfide by the dissimilatory sulfite reductase. The capacity for oxidation of sulfur is quite widespread among bacteria and archaea, comprising phototrophs and chemolithoautotrophs. The SOX (sulfur-oxidation) system is a well-known sulfur oxidation pathway and is found in both photosynthetic and non-photosynthetic sulfur-oxidizing bacteria. Green sulfur bacteria and purple sulfur bacteria carry out anoxygenic photosynthesis with reduced sulfur compounds such as sulfide and elemental sulfur, as well as thiosulfate (in some species with the SOX system), as the electron donor for photoautotrophic growth. In some chemolithoautotrophic sulfur oxidizers (such as Thiobacillus denitrificans), it has been suggested that dissimilatory sulfur reduction enzymes operate in the reverse direction, forming a sulfur oxidation pathway from sulfite to APS and then to sulfate.

Modules complete in this genome:
- Cysteine biosynthesis, serine => cysteine (M00021)

Related pathways:
- Glycine, serine and threonine metabolism; Cysteine and methionine metabolism; Propanoate metabolism; Methane metabolism; Other carbon fixation pathways
